Burkholderia.gladioli_12_model (LanCong07/maize): Iron uptake and metabolism
Organism: Burkholderia gladioli
3 reactions.
The model file names no subsystems; reactions are grouped by the subsystem or pathway that their identifiers have in BiGG, VMH, KEGG or MetaCyc, so a group may be only a fragment of its pathway.

1. Carboxymycobactin secretion  to periplasm
   Carboxymycobactin T (R=8 carbon, final carbon is carboxyl group) [cytosol] + H+ [periplasm] -> Carboxymycobactin T (R=8 carbon, final carbon is carboxyl group) [periplasm] + H+ [cytosol]

2. Carboxymycobactin secretion  to extracellular
   Carboxymycobactin T (R=8 carbon, final carbon is carboxyl group) [periplasm] + H+ [periplasm] -> Carboxymycobactin T (R=8 carbon, final carbon is carboxyl group) [extracellular space] + H+ [cytosol]

3. Ferripyoverdine complex formation  P putida KT2440 specific
   Iron (Fe3+) + Pyoverdine P putida specific <-> Ferrypyoverdine P putida KT2440 specific  (extracellular space)
   Genes: none (spontaneous)